Cardiolipin Biosynthesis CL(15:0/i-15:0/21:0/i-24:0) (SMP0300984)

Organism: Mus musculus
Category: Metabolite Pathway / Metabolic

Summary:
Cardiolipin (CL) is an important component of the inner mitochondrial membrane where it constitutes about 20% of the total lipid composition. It is essential for the optimal function of numerous enzymes that are involved in mitochondrial energy metabolism (Wikipedia). Cardiolipin biosynthesis occurs mainly in the mitochondria, but there also exists an alternative synthesis route for CDP-diacylglycerol that takes place in the endoplasmic reticulum. This second route may supplement this pathway. All membrane-localized enzymes are coloured dark green in the image. First, dihydroxyacetone phosphate (or glycerone phosphate) from glycolysis is used by the cytosolic enzyme glycerol-3-phosphate dehydrogenase [NAD(+)] to synthesize sn-glycerol 3-phosphate. Second, the mitochondrial outer membrane enzyme glycerol-3-phosphate acyltransferase esterifies an acyl-group to the sn-1 position of sn-glycerol 3-phosphate to form 1-acyl-sn-glycerol 3-phosphate (lysophosphatidic acid or LPA). Third, the enzyme 1-acyl-sn-glycerol-3-phosphate acyltransferase converts LPA into phosphatidic acid (PA or 1,2-diacyl-sn-glycerol 3-phosphate) by esterifying an acyl-group to the sn-2 position of the glycerol backbone. PA is then transferred to the inner mitochondrial membrane to continue cardiolipin synthesis. Fourth, magnesium-dependent phosphatidate cytidylyltransferase catalyzes the conversion of PA into CDP-diacylglycerol. Fifth, CDP-diacylglycerol--glycerol-3-phosphate 3-phosphatidyltransferase synthesizes phosphatidylglycerophosphate (PGP). Sixth, phosphatidylglycerophosphatase and protein-tyrosine phosphatase dephosphorylates PGP to form phosphatidylglycerol (PG). Last, cardiolipin synthase catalyzes the synthesis of cardiolipin by transferring a phosphatidyl group from a second CDP-diacylglycerol to PG. It requires a divalent metal cation cofactor.

References:
PMID 3027100, PMID 3755721, PMID 3015943, PMID 1721057, PMID 16682971, PMID 16141072